Glycolysis/gluconeogenesis in Cronobacter sakazakii 2151
Subsystem of AGORA2 Cronobacter sakazakii 2151, a genome-scale metabolic model of Cronobacter sakazakii 2151, version 2.01. It holds 38 reactions and 69 genes.

- H2O + Salicin 6-phosphate -> 2-(Hydroxymethyl)phenol + D-Glucose 6-phosphate in the cytosol. 6-phospho-beta-glucosidase (EC 3.2.1.86), encoded by WP_004385669.1 or WP_004387813.1 or WP_004386502.1 or UOI_RS0118010 or UOI_RS0108625 or UOI_RS0108630 or WP_004387026.1 or UOI_RS0110730.
- D-Glucose 6-phosphate <-> beta-D-glucose 6-phosphate in the cytosol. alpha-D-Glucose 6-phosphate ketol-isomerase (EC 5.3.1.9), encoded by WP_004387524.1 or UOI_RS0100420.
- beta-D-glucose 6-phosphate <-> D-Fructose 6-phosphate in the cytosol. beta-D-Glucose 6-phosphate ketol-isomerase (EC 5.3.1.9), encoded by UOI_RS0100420 or WP_004387524.1.
- ATP + D-Fructose 6-phosphate -> ADP + D-Fructose 1,6-bisphosphate + H+ in the cytosol. Phosphofructokinase (EC 2.7.1.11), encoded by 1159489.3.2121_23.peg or 1159489.3.363_22.peg.
- D-Fructose 1,6-bisphosphate <-> Dihydroxyacetone phosphate + Glyceraldehyde 3-phosphate in the cytosol. Fructose-Bisphosphate Aldolase (EC 4.1.2.13), encoded by 1159489.3.2984_4.peg or 1159489.3.3633_5.peg.
- Dihydroxyacetone phosphate <-> Glyceraldehyde 3-phosphate in the cytosol. Triose-Phosphate Isomerase (EC 5.3.1.1), encoded by 1159489.3.575_45.peg.
- Glyceraldehyde 3-phosphate + NAD+ + phosphate <-> 3-Phospho-D-glyceroyl phosphate + H+ + NADH in the cytosol. Glyceraldehyde-3-Phosphate Dehydrogenase (EC 1.2.1.12, 1.2.1.59), encoded by 1159489.3.1305_11.peg.
- 3-Phospho-D-glyceroyl phosphate + H2O -> 3-Phospho-D-glycerate + H+ + phosphate in the cytosol. Acylphosphatase (EC 3.6.1.7), encoded by UOI_RS0109415.
- 3-Phospho-D-glycerate + ATP <-> 3-Phospho-D-glyceroyl phosphate + ADP in the cytosol. Phosphoglycerate Kinase (EC 2.7.2.3), encoded by 1159489.3.3634_30.peg.
- 3-Phospho-D-glyceroyl phosphate <-> 2,3-bisphosphonato-D-glycerate(5-) + H+ in the cytosol. Diphosphoglyceromutase (EC 5.4.2.4), encoded by UOI_RS0114660.
- D-Glycerate 2-phosphate <-> 3-Phospho-D-glycerate in the cytosol. Phosphoglycerate Mutase (EC 5.4.2.1, 5.4.2.11, 5.4.2.12), encoded by 1159489.3.1055_33.peg or 1159489.3.1675_33.peg or 1159489.3.3890_33.peg.
- D-Fructose 1,6-bisphosphate + H2O -> D-Fructose 6-phosphate + phosphate in the cytosol. Fructose-Bisphosphatase (EC 3.1.3.11), encoded by 1159489.3.3785_8.peg or 1159489.3.579_10.peg.
- D-Glucose 6-phosphate <-> D-Fructose 6-phosphate in the cytosol. Glucose-6-Phosphate Isomerase (EC 5.3.1.9), encoded by 1159489.3.75_27.peg.
- beta D-Glucose 1-phosphate <-> beta-D-glucose 6-phosphate in the cytosol. phosphoglucomutase (EC 5.4.2.2), encoded by (UOI_RS0112675 or WP_015386683.1) or (WP_015386683.1 or UOI_RS0112675).
- D-Glucose 1-phosphate <-> D-Glucose 6-phosphate in the cytosol. Phosphoglucomutase (EC 5.4.2.2, 5.4.2.5, 5.4.2.8), encoded by UOI_RS0108150 or (WP_015386683.1 or UOI_RS0112675).
- H2O + Salicin 6-phosphate -> 2-(Hydroxymethyl)phenol + beta-D-glucose 6-phosphate in the cytosol. Salicin 6 phosphate glucohydrolase (EC 3.2.1.86), encoded by UOI_RS0105080 or (UOI_RS0118010 or WP_004386502.1 or WP_004387813.1 or WP_004385669.1 or UOI_RS0110730 or UOI_RS0108625 or WP_004387026.1 or UOI_RS0108630) or (UOI_RS0108625 or UOI_RS0108630 or WP_004387026.1 or UOI_RS0110730 or WP_004385669.1 or WP_004387813.1 or UOI_RS0118010 or WP_004386502.1).
- Arbutin 6-phosphate + H2O -> D-Glucose 6-phosphate + Hydroquinone in the cytosol. Arbutin 6-phosphate glucohydrolase (EC 3.2.1.86), encoded by WP_004386502.1 or UOI_RS0118010 or WP_004387813.1 or WP_004385669.1 or UOI_RS0110730 or WP_004387026.1 or UOI_RS0108630 or UOI_RS0108625.
- Arbutin 6-phosphate + H2O -> beta-D-glucose 6-phosphate + Hydroquinone in the cytosol. Arbutin 6-phosphate glucohydrolase (EC 3.2.1.86), encoded by UOI_RS0105080 or (UOI_RS0110730 or UOI_RS0108630 or WP_004387026.1 or UOI_RS0108625 or UOI_RS0118010 or WP_004386502.1 or WP_004385669.1 or WP_004387813.1) or (UOI_RS0110730 or WP_004387026.1 or UOI_RS0108630 or UOI_RS0108625 or UOI_RS0118010 or WP_004386502.1 or WP_004387813.1 or WP_004385669.1).
- alpha-D-Hexose 1-phosphate <-> alpha-D-Hexose 6-phosphate in the cytosol. alpha-D-Hexose 1-phosphate 1,6-phosphomutase, encoded by UOI_RS0112675 or WP_015386683.1.
- Ethanol + NAD+ <-> Acetaldehyde + H+ + NADH in the cytosol. alcohol dehydrogenase (ethanol) (EC 1.1.1.1, 1.1.1.71), encoded by (UOI_RS0102990 or UOI_RS0112550 or UOI_RS0113020 or WP_004385373.1 or UOI_RS0111820 or UOI_RS0104880 or WP_004388073.1 or WP_007866174.1) or (WP_007866174.1 or WP_004388073.1 or UOI_RS0104880 or UOI_RS0111820 or WP_004385373.1 or UOI_RS0113020 or UOI_RS0112550 or UOI_RS0102990).
- Acetaldehyde + H2O + NAD+ -> Acetate + 2 H+ + NADH in the cytosol. Aldehyde Dehydrogenase (Acetaldehyde, NAD) (EC 1.2.1.3, 1.2.1.5), encoded by WP_007850080.1 or WP_004388359.1 or gapA [WP_004386625.1] or UOI_RS0112555.
- Acetate + ATP + CoA -> Acetyl-CoA + AMP + Diphosphate in the cytosol. Acetyl Coenzyme A Synthetase (EC 6.2.1.1), encoded by WP_004386214.1 or UOI_RS0100180.
- S-Acetyldihydrolipoamide + CoA <-> Acetyl-CoA + dihydrolipoamide in the cytosol. pyruvate dehydrogenase (dihydrolipoamide) reversible (EC 2.3.1.12), encoded by UOI_RS0105935.
- Acetaldehyde + Thiamine diphosphate <-> Hydroxy ethyl Thiamin diphosphate in the cytosol. Thiamin diphosphate carboxylase, encoded by UOI_RS0115940 or UOI_RS0115940.
- 6-Phospho-beta-D-glucosyl-(1,4)-D-glucose + H2O -> D-Glucose 6-phosphate + D-glucose in the cytosol. 6-phospho-beta-glucosidase (EC 3.2.1.86), encoded by (UOI_RS0110730 or WP_004387026.1 or UOI_RS0108630 or UOI_RS0108625 or UOI_RS0118010 or WP_004386502.1 or WP_004387813.1 or WP_004385669.1) or (WP_004387026.1 or UOI_RS0108630 or UOI_RS0108625 or UOI_RS0110730 or WP_004387813.1 or WP_004385669.1 or UOI_RS0118010 or WP_004386502.1).
- beta D-glucose <-> D-glucose in the cytosol. aldose 1-epimerase (glucose), reversible (EC 5.1.3.3), encoded by (WP_004387697.1 or UOI_RS0108420) or UOI_RS0108435.
- ATP + D-glucose -> ADP + D-Glucose 6-phosphate + H+ in the cytosol. Hexokinase (D-Glucose:ATP) (EC 2.7.1.1, 2.7.1.2), encoded by WP_004388531.1 or UOI_RS0115935.
- D-Glycerate 2-phosphate <-> H2O + Phosphoenolpyruvate in the cytosol. Enolase (EC 4.2.1.11), encoded by 1159489.3.3528_3.peg.
- ADP + H+ + Phosphoenolpyruvate -> ATP + Pyruvate in the cytosol. Pyruvate Kinase (EC 2.7.1.40), encoded by 1159489.3.2166_36.peg or 1159489.3.2759_36.peg.
- L-lactate + NAD+ <-> H+ + NADH + Pyruvate in the cytosol. L-Lactate Dehydrogenase (EC 1.1.1.27), encoded by (UOI_RS0103140 or WP_004384922.1 or UOI_RS0112050) or (UOI_RS0103140 or WP_004384922.1 or UOI_RS0112050).
- ATP + H2O + Pyruvate -> AMP + 2 H+ + Phosphoenolpyruvate + phosphate in the cytosol. phosphoenolpyruvate synthase (EC 2.7.9.2), encoded by UOI_RS0110760 or WP_004387809.1.
- ATP + D-Fructose 1-phosphate -> ADP + D-Fructose 1,6-bisphosphate + H+ in the cytosol. fructose-1-phosphate kinase (EC 2.7.1.56), encoded by (unknown gene and (UOI_RS0115145 or fruK [WP_004387452.1])) or (WP_004386742.1 or UOI_RS0108425).
- D-Glucose 1-phosphate + H2O -> D-glucose + phosphate in the cytosol. Glucose-1-phosphatase, irreversible, encoded by yihX [WP_004387703.1].
- ATP + D-Glucose 1-phosphate + H+ -> ADP alpha-D-glucoside(2-) + Diphosphate in the cytosol. glucose-1-phosphate adenylyltransferase (EC 2.7.7.27), encoded by (WP_038876355.1 or UOI_RS0101150) and unknown gene.
- ATP + beta D-glucose -> ADP + beta-D-glucose 6-phosphate + H+ in the cytosol. ATPD-glucose 6-phosphotransferase (EC 2.7.1.1), encoded by UOI_RS0115935 or WP_004388531.1.
- 3-Phospho-D-erythronate <-> H2O + Phosphoenol-4-deoxy-3-tetrulosonate in the cytosol. 3-Phospho-D-erythronate hydro-lyase, encoded by UOI_RS0115445 or WP_004388270.1.
- ATP + D-Tagatose 6-phosphate -> ADP + H+ + D-Tagatose 1,6-biphosphate in the cytosol. Phosphofructokinase (EC 2.7.1.11), encoded by ((fruK [WP_004387452.1] or UOI_RS0115145) and unknown gene) or UOI_RS0101855 or WP_032985146.1 or (UOI_RS0108425 or WP_004386742.1).
- D-Glyceraldehyde + H2O + NAD+ <-> D-glycerate + 2 H+ + NADH in the cytosol. D-Glyceraldehyde:NAD+ Oxidoreductase Ec:1.2.1.3, encoded by UOI_RS0112555 or WP_007850080.1 or WP_004388359.1 or gapA [WP_004386625.1].

Genes: WP_004385669.1, WP_004387813.1, WP_004386502.1, UOI_RS0118010, UOI_RS0108625, UOI_RS0108630, WP_004387026.1, UOI_RS0110730, UOI_RS0105080, WP_004386214.1, UOI_RS0100180, UOI_RS0109415, UOI_RS0112675, WP_015386683.1, UOI_RS0102990, UOI_RS0112550, UOI_RS0113020, WP_004385373.1, UOI_RS0111820, UOI_RS0104880, WP_004388073.1, WP_007866174.1, WP_007850080.1, WP_004388359.1, gapA, UOI_RS0112555, UOI_RS0114660, 1159489.3.3528_3.peg, 1159489.3.2984_4.peg, 1159489.3.3633_5.peg, 1159489.3.3785_8.peg, 1159489.3.579_10.peg, UOI_RS0115145, fruK, WP_004386742.1, UOI_RS0108425, yihX, WP_004387524.1, UOI_RS0100420, WP_004387697.1, UOI_RS0108420, UOI_RS0108435, 1159489.3.1305_11.peg, WP_038876355.1, UOI_RS0101150, WP_004388531.1, UOI_RS0115935, UOI_RS0103140, WP_004384922.1, UOI_RS0112050, UOI_RS0105935, UOI_RS0115445, WP_004388270.1, 1159489.3.2121_23.peg, 1159489.3.363_22.peg, UOI_RS0101855, WP_032985146.1, 1159489.3.75_27.peg, 1159489.3.3634_30.peg, 1159489.3.1055_33.peg, 1159489.3.1675_33.peg, 1159489.3.3890_33.peg, UOI_RS0108150, UOI_RS0110760, WP_004387809.1, 1159489.3.2166_36.peg, 1159489.3.2759_36.peg, UOI_RS0115940, 1159489.3.575_45.peg